Path2Models BMID000000141048: Taurine and hypotaurine metabolism
Organism: Yersinia pestis (strain Z176003)
6 reactions and 9 genes.
The model assigns no subsystems; reactions are grouped by the KEGG pathway of their KEGG reaction, so a group may be only a fragment of its pathway. Arrows are two-way because the pipeline did not curate directions.

- CO(2) + ammonioacetaldehyde + succinate(2-) + HSO(3)(-) <=> 2-oxoglutarate + taurine + dioxygen in the intracellular. Taurine, 2-oxoglutarate:O2 oxidoreductase (sulfite-forming) (EC 1.14.11.17), encoded by YPZ3_0160.
- H2O + NAD(+) + L-glutamate <=> H(+) + NADH(2-) + NH4(+) + 2-oxoglutarate in the intracellular. L-glutamate:NAD+ oxidoreductase (deaminating) (EC 1.4.1.2, 1.4.1.3, 1.4.1.4), encoded by YPZ3_2193 or YPZ3_1287 or YPZ3_3210 or YPZ3_3211.
- H2O + L-alanine zwitterion + NAD(+) <=> H(+) + NADH(2-) + NH4(+) + pyruvate in the intracellular. L-Alanine:NAD+ oxidoreductase (deaminating) (EC 1.4.1.1), encoded by YPZ3_2261.
- taurine + (5-L-Glutamyl)-peptide <=> a peptide + 5-Glutamyl-taurine in the intracellular. (5-L-glutamyl)-peptide:taurine 5-glutamyltransferase (EC 2.3.2.2), encoded by YPZ3_2814.
- CoA + acetyl phosphate(2-) <=> acetyl-CoA(4-) + phosphate in the intracellular. acetyl-CoA:phosphate acetyltransferase (EC 2.3.1.8), encoded by YPZ3_2268.
- acetyl phosphate(2-) + ADP <=> acetate + ATP in the intracellular. ATP:acetate phosphotransferase (EC 2.7.2.1, 2.7.2.15), encoded by YPZ3_2267.

Genes: YPZ3_0160, YPZ3_2268, YPZ3_2814, YPZ3_2267, YPZ3_2193, YPZ3_1287, YPZ3_3210, YPZ3_3211, YPZ3_2261